Pathway: Metabolic pathways - Orrella dioscoreae (part 5 of 8)
KEGG pathway odi01100
Organism: Orrella dioscoreae (Prokaryotes > Bacteria > Betaproteobacteria > Orrella)
Derived from the reference map by orthology, which does not show that the pathway is active here.

Pantothenate biosynthesis, valine/L-aspartate => pantothenate (module M00119, partly present)
4. New starting compound: L-Aspartate <=> beta-Alanine. L-Aspartate <=> beta-Alanine + CO2 (R00489, EC 4.1.1.11). Catalysed by aspartate 1-decarboxylase: ODI_R1926.
5. (R)-Pantoate + beta-Alanine <=> Pantothenate. ATP + (R)-Pantoate + beta-Alanine <=> AMP + Diphosphate + Pantothenate (R02473, EC 6.3.2.1). Catalysed by pantoate--beta-alanine ligase: ODI_R4039.

Denitrification, nitrate => nitrogen (module M00529, partly present)
1. Nitrate <=> Nitrite. Reaction R00798 (ODI_R3860, ODI_R3859, ODI_R3857), as in step 1 of module M00530.
2. Nitrite <=> Nitric oxide. Nitric oxide + H2O + Ferricytochrome c <=> Nitrite + Ferrocytochrome c + H+ (R00783, EC 1.7.2.1). Catalysed by nitrite reductase (NO-forming): ODI_R3332. Alternatively: Nitric oxide + H2O + Oxidized azurin <=> Nitrite + Reduced azurin + H+ (R00785, EC 1.7.2.1). Catalysed by nitrite reductase (NO-forming): ODI_R3332.
3. Nitric oxide <=> Nitrous oxide. 2 Nitric oxide + 2 Ferrocytochrome c + 2 H+ <=> Nitrous oxide + 2 Ferricytochrome c + H2O (R00294, EC 1.7.2.5). Catalysed by nitric oxide reductase subunit B: ODI_R1042.
4. Nitrous oxide <=> Nitrogen. Reaction R02804. No gene is listed for this step.

CDP-Abe biosynthesis, Glc-1P => CDP-Abe (module M01030, partly present)
1. D-Glucose 1-phosphate <=> CDP-glucose. CTP + D-Glucose 1-phosphate <=> Diphosphate + CDP-glucose (R00956, EC 2.7.7.33). Catalysed by glucose-1-phosphate cytidylyltransferase: ODI_R2115.
2. CDP-glucose <=> CDP-4-dehydro-6-deoxy-D-glucose. CDP-glucose <=> CDP-4-dehydro-6-deoxy-D-glucose + H2O (R02426, EC 4.2.1.45). Catalysed by CDP-glucose 4,6-dehydratase: ODI_R2114.
3. CDP-4-dehydro-6-deoxy-D-glucose <=> CDP-4-dehydro-3,6-dideoxy-D-glucose. CDP-4-dehydro-3,6-dideoxy-D-glucose + NAD+ + H2O <=> CDP-4-dehydro-6-deoxy-D-glucose + NADH + H+ (R03391, EC 1.17.1.1). Catalysed by CDP-4-dehydro-6-deoxyglucose reductase, E3: ODI_R1927. Alternatively: CDP-4-dehydro-3,6-dideoxy-D-glucose + NADP+ + H2O <=> CDP-4-dehydro-6-deoxy-D-glucose + NADPH + H+ (R03392, EC 1.17.1.1). Catalysed by CDP-4-dehydro-6-deoxyglucose reductase, E3: ODI_R1927.
4. CDP-4-dehydro-3,6-dideoxy-D-glucose <=> CDP-abequose. Reaction R08711. No gene is listed for this step.

UDP-ManNAc3NAcA biosynthesis, UDP-GlcNAc => UDP-ManNAc3NAcA (module M01035, partly present)
1. UDP-N-acetyl-alpha-D-glucosamine <=> UDP-N-acetyl-2-amino-2-deoxy-D-glucuronate. Reaction R00421 (ODI_R3770), as in step 1 of module M01036.
2. UDP-N-acetyl-2-amino-2-deoxy-D-glucuronate <=> UDP-2-acetamido-2-deoxy-alpha-D-ribo-hex-3-uluronate. UDP-N-acetyl-2-amino-2-deoxy-D-glucuronate + NAD+ <=> UDP-2-acetamido-2-deoxy-alpha-D-ribo-hex-3-uluronate + NADH + H+ (R10140, EC 1.1.1.335). Catalysed by UDP-N-acetyl-2-amino-2-deoxyglucuronate dehydrogenase: ODI_R2826.
3. UDP-2-acetamido-2-deoxy-alpha-D-ribo-hex-3-uluronate <=> UDP-2-acetamido-3-amino-2,3-dideoxy-alpha-D-glucuronate. UDP-2-acetamido-2-deoxy-alpha-D-ribo-hex-3-uluronate + L-Glutamate <=> UDP-2-acetamido-3-amino-2,3-dideoxy-alpha-D-glucuronate + 2-Oxoglutarate (R10141, EC 2.6.1.98). Catalysed by UDP-2-acetamido-2-deoxy-ribo-hexuluronate aminotransferase: ODI_R2824.
4. UDP-2-acetamido-3-amino-2,3-dideoxy-alpha-D-glucuronate <=> UDP-2,3-diacetamido-2,3-dideoxy-alpha-D-glucuronate. Acetyl-CoA + UDP-2-acetamido-3-amino-2,3-dideoxy-alpha-D-glucuronate <=> CoA + UDP-2,3-diacetamido-2,3-dideoxy-alpha-D-glucuronate (R10100, EC 2.3.1.201). Catalysed by UDP-2-acetamido-3-amino-2,3-dideoxy-glucuronate N-acetyltransferase: ODI_R2825.
5. UDP-2,3-diacetamido-2,3-dideoxy-alpha-D-glucuronate <=> UDP-2,3-diacetamido-2,3-dideoxy-alpha-D-mannuronate. Reaction R09600. No gene is listed for this step.

Methionine degradation (module M00035, partly present)
1. L-Methionine <=> S-Adenosyl-L-methionine. Orthophosphate + Diphosphate + S-Adenosyl-L-methionine <=> ATP + L-Methionine + H2O (R00177, EC 2.5.1.6). Catalysed by S-adenosylmethionine synthetase: ODI_R4283.
2. S-Adenosyl-L-methionine <=> S-Adenosyl-L-homocysteine. S-Adenosyl-L-methionine + DNA cytosine <=> S-Adenosyl-L-homocysteine + 5-Methylcytosine in DNA (R04858, EC 2.1.1.37). Catalysed by DNA (cytosine-5)-methyltransferase 1: ODI_R2740.
3. S-Adenosyl-L-homocysteine <=> L-Homocysteine. S-Adenosyl-L-homocysteine + H2O <=> Adenosine + L-Homocysteine (R00192, EC 3.13.2.1). Catalysed by adenosylhomocysteinase: ODI_R4278.
4. L-Serine + L-Homocysteine <=> L-Cystathionine. Reaction R01290. No gene is listed for this step.

C1-unit interconversion, prokaryotes (module M00140, partly present)
1. Tetrahydrofolate <=> 5,10-Methylenetetrahydrofolate. Reaction R00945 (ODI_R0722), as in step 1 of module M00346.
2. 5,10-Methylenetetrahydrofolate <=> 5,10-Methenyltetrahydrofolate. 5,10-Methylenetetrahydrofolate + NADP+ <=> 5,10-Methenyltetrahydrofolate + NADPH (R01220, EC 1.5.1.5). Catalysed by methylenetetrahydrofolate dehydrogenase (NADP+) / methenyltetrahydrofolate cyclohydrolase: ODI_R2429.
3. 5,10-Methenyltetrahydrofolate <=> 10-Formyltetrahydrofolate. 5,10-Methenyltetrahydrofolate + H2O <=> 10-Formyltetrahydrofolate + H+ (R01655, EC 3.5.4.9). Catalysed by methylenetetrahydrofolate dehydrogenase (NADP+) / methenyltetrahydrofolate cyclohydrolase: ODI_R2429.
4. 10-Formyltetrahydrofolate <=> Tetrahydrofolate. Reaction R00943. No gene is listed for this step.

Assimilatory sulfate reduction, sulfate => H2S (module M00176, partly present)
1. Sulfate <=> Adenylyl sulfate. ATP + Sulfate <=> Diphosphate + Adenylyl sulfate (R00529, EC 2.7.7.4). Catalysed by sulfate adenylyltransferase subunit 1: ODI_R1543; sulfate adenylyltransferase subunit 2: ODI_R1542.
2. Adenylyl sulfate <=> 3'-Phosphoadenylyl sulfate. Reaction R00509. No gene is listed for this step.
3. 3'-Phosphoadenylyl sulfate <=> Sulfite. Thioredoxin + 3'-Phosphoadenylyl sulfate <=> Thioredoxin disulfide + Sulfite + Adenosine 3',5'-bisphosphate (R02021, EC 1.8.4.8). Catalysed by phosphoadenosine phosphosulfate reductase: ODI_R1541.
4. Sulfite <=> Hydrogen sulfide. Hydrogen sulfide + 3 NADP+ + 3 H2O <=> Sulfite + 3 NADPH + 3 H+ (R00858, EC 1.8.1.2). Catalysed by sulfite reductase (NADPH) flavoprotein alpha-component: ODI_R3120; sulfite reductase (NADPH) hemoprotein beta-component: ODI_R1561.

Isoleucine biosynthesis, pyruvate => 2-oxobutanoate (module M00535, partly present)
1. Pyruvate <=> (R)-2-Methylmalate. Reaction R07399. No gene is listed for this step.
2. (R)-2-Methylmalate <=> 2-Methylmaleate. (R)-2-Methylmalate <=> 2-Methylmaleate + H2O (R03896, EC 4.2.1.35). Catalysed by 3-isopropylmalate/(R)-2-methylmalate dehydratase large subunit: ODI_R2589, ODI_R3531; 3-isopropylmalate/(R)-2-methylmalate dehydratase small subunit: ODI_R2588, ODI_R3532.
3. 2-Methylmaleate <=> D-erythro-3-Methylmalate. 2-Methylmaleate + H2O <=> D-erythro-3-Methylmalate (R03898, EC 4.2.1.35). Catalysed by 3-isopropylmalate/(R)-2-methylmalate dehydratase large subunit: ODI_R2589, ODI_R3531; 3-isopropylmalate/(R)-2-methylmalate dehydratase small subunit: ODI_R2588, ODI_R3532.
4. D-erythro-3-Methylmalate <=> 2-Oxobutanoate. 2-Oxobutanoate + CO2 + NADH + H+ <=> D-erythro-3-Methylmalate + NAD+ (R00994, EC 1.1.1.85). Catalysed by 3-isopropylmalate dehydrogenase: ODI_R2587.

Fatty acid biosynthesis, initiation (module M00082, partly present)
1. Acetyl-CoA <=> Malonyl-CoA. ATP + Acetyl-CoA + HCO3- <=> ADP + Orthophosphate + Malonyl-CoA (R00742, EC 6.4.1.2). Catalysed by acetyl-CoA carboxylase, biotin carboxylase subunit: ODI_R0688, ODI_R1644, ODI_R4037; acetyl-CoA carboxylase carboxyl transferase subunit alpha: ODI_R3054; acetyl-CoA carboxylase carboxyl transferase subunit beta: ODI_R1408; acetyl-CoA carboxylase biotin carboxyl carrier protein: ODI_R0687, ODI_R1645, ODI_R4036; acetyl-CoA/propionyl-CoA/long-chain acyl-CoA carboxylase, biotin carboxylase, biotin carboxyl carrier protein: ODI_R3843.
2. Malonyl-CoA <=> Malonyl-[acyl-carrier protein]. Malonyl-CoA + Acyl-carrier protein <=> CoA + Malonyl-[acyl-carrier protein] (R01626, EC 2.3.1.39). Catalysed by [acyl-carrier-protein] S-malonyltransferase: ODI_R0986, ODI_R1424.
3. From the substrate of step 1: Acetyl-CoA <=> Acetyl-[acyl-carrier protein]. Reaction R01624. No gene is listed for this step.
4. Acetyl-[acyl-carrier protein] + Malonyl-[acyl-carrier protein] <=> Acetoacetyl-[acp]. Reaction R04355 (ODI_R1428, ODI_R2249, ODI_R2250), as in step 1 of module M00083.

Guanine ribonucleotide degradation, GMP => Urate (module M00959, partly present)
1. GMP <=> Guanosine. GMP + H2O <=> Guanosine + Orthophosphate (R01227, EC 3.1.3.5). Catalysed by 5'-nucleotidase: ODI_R2205; 5'/3'-nucleotidase: ODI_R2082; 5'-nucleotidase / UDP-sugar diphosphatase: ODI_R0363.
2. Guanosine <=> Guanine. Guanosine + Orthophosphate <=> Guanine + alpha-D-Ribose 1-phosphate (R02147, EC 2.4.2.1). Catalysed by purine-nucleoside/S-methyl-5'-thioadenosine phosphorylase / adenosine deaminase: ODI_R2859.
3. Guanine <=> Xanthine. Reaction R01676. No gene is listed for this step.
4. Xanthine <=> Urate. Reaction R02103 (ODI_R2030, ODI_R2485, ODI_R2487), as in step 7 of module M00958.

Thiamine salvage pathway, HMP/HET => TMP (module M00899, partly present)
1. 5-(2-Hydroxyethyl)-4-methylthiazole <=> 4-Methyl-5-(2-phosphooxyethyl)thiazole. Reaction R04448. No gene is listed for this step.
2. New starting compound: 4-Amino-5-hydroxymethyl-2-methylpyrimidine <=> 4-Amino-2-methyl-5-(phosphooxymethyl)pyrimidine. ATP + 4-Amino-5-hydroxymethyl-2-methylpyrimidine <=> ADP + 4-Amino-2-methyl-5-(phosphooxymethyl)pyrimidine (R03471, EC 2.7.1.49). Catalysed by hydroxymethylpyrimidine/phosphomethylpyrimidine kinase: ODI_R0572, ODI_R0655.
3. 4-Amino-2-methyl-5-(phosphooxymethyl)pyrimidine <=> 4-Amino-5-hydroxymethyl-2-methylpyrimidine diphosphate. Reaction R04509 (ODI_R0572, ODI_R0655), as in step 7 of module M00127.
4. 4-Amino-5-hydroxymethyl-2-methylpyrimidine diphosphate + 4-Methyl-5-(2-phosphooxyethyl)thiazole <=> Thiamin monophosphate. 4-Amino-5-hydroxymethyl-2-methylpyrimidine diphosphate + 4-Methyl-5-(2-phosphooxyethyl)thiazole <=> Diphosphate + Thiamin monophosphate (R03223, EC 2.5.1.3). Catalysed by thiamine-phosphate pyrophosphorylase: ODI_R0654.

UDP-MurNAc biosynthesis, anhMurNAc => UDP-MurNAc (module M00996, partly present)
1. 1,6-Anhydro-N-acetyl-beta-muramate <=> N-Acetylmuramic acid 6-phosphate. ATP + 1,6-Anhydro-N-acetyl-beta-muramate + H2O <=> ADP + N-Acetylmuramic acid 6-phosphate (R12755, EC 2.7.1.170). Catalysed by anhydro-N-acetylmuramic acid kinase: ODI_R0711.
2. N-Acetylmuramic acid 6-phosphate <=> N-Acetylmuramate. Reaction R11785. No gene is listed for this step.
3. N-Acetylmuramate <=> N-Acetylmuramic acid alpha-1-phosphate. N-Acetylmuramate + ATP <=> N-Acetylmuramic acid alpha-1-phosphate + ADP (R11024, EC 2.7.1.221). Catalysed by N-acetylmuramate 1-kinase: ODI_R1032.
4. N-Acetylmuramic acid alpha-1-phosphate <=> UDP-N-acetylmuramate. N-Acetylmuramic acid alpha-1-phosphate + UTP <=> UDP-N-acetylmuramate + Diphosphate (R11025, EC 2.7.7.99). Catalysed by N-acetyl-alpha-D-muramate 1-phosphate uridylyltransferase: ODI_R1031.

C10-C20 isoprenoid biosynthesis, bacteria (module M00364, partly present)
1. Dimethylallyl diphosphate + Isopentenyl diphosphate <=> Geranyl diphosphate. Dimethylallyl diphosphate + Isopentenyl diphosphate <=> Diphosphate + Geranyl diphosphate (R01658, EC 2.5.1.1). Catalysed by farnesyl diphosphate synthase: ODI_R1585.
2. Geranyl diphosphate + Isopentenyl diphosphate <=> trans,trans-Farnesyl diphosphate. Geranyl diphosphate + Isopentenyl diphosphate <=> Diphosphate + trans,trans-Farnesyl diphosphate (R02003, EC 2.5.1.10). Catalysed by farnesyl diphosphate synthase: ODI_R1585.
3. trans,trans-Farnesyl diphosphate + Isopentenyl diphosphate <=> Geranylgeranyl diphosphate. Reaction R02061. No gene is listed for this step.

Polyamine biosynthesis, arginine => agmatine => putrescine => spermidine (module M00133, partly present)
1. L-Arginine <=> Agmatine. L-Arginine <=> Agmatine + CO2 (R00566, EC 4.1.1.19). Catalysed by arginine decarboxylase: ODI_R3796.
2. Agmatine <=> Putrescine. Reaction R01157. No gene is listed for this step.
3. New starting compound: S-Adenosyl-L-methionine <=> S-Adenosylmethioninamine. Reaction R00178. No gene is listed for this step.
4. S-Adenosylmethioninamine + Putrescine <=> Spermidine. S-Adenosylmethioninamine + Putrescine <=> 5'-Methylthioadenosine + Spermidine (R01920, EC 2.5.1.16). Catalysed by spermidine synthase: ODI_R0484, ODI_R0745.

Entner-Doudoroff pathway, glucose-6P => glyceraldehyde-3P + pyruvate (module M00008, partly present)
1. beta-D-Glucose 6-phosphate <=> D-Glucono-1,5-lactone 6-phosphate. Reaction R02736. No gene is listed for this step.
2. D-Glucono-1,5-lactone 6-phosphate <=> 6-Phospho-D-gluconate. Reaction R02035. No gene is listed for this step.
3. 6-Phospho-D-gluconate <=> 2-Dehydro-3-deoxy-6-phospho-D-gluconate. 6-Phospho-D-gluconate <=> 2-Dehydro-3-deoxy-6-phospho-D-gluconate + H2O (R02036, EC 4.2.1.12). Catalysed by phosphogluconate dehydratase: ODI_R2299.
4. 2-Dehydro-3-deoxy-6-phospho-D-gluconate <=> D-Glyceraldehyde 3-phosphate + Pyruvate (R05605, EC 4.1.2.14). Catalysed by 2-dehydro-3-deoxyphosphogluconate aldolase / (4S)-4-hydroxy-2-oxoglutarate aldolase: ODI_R2300.

UDP-Glc biosynthesis, Glc => UDP-Glc (module M00549, partly present)
1. alpha-D-Glucose <=> alpha-D-Glucose 6-phosphate. Reaction R01786 or R02189. No gene is listed for this step.
2. alpha-D-Glucose 6-phosphate <=> D-Glucose 1-phosphate. D-Glucose 1-phosphate <=> alpha-D-Glucose 6-phosphate (R00959, EC 5.4.2.2). Catalysed by phosphomannomutase / phosphoglucomutase: ODI_R3762.
3. D-Glucose 1-phosphate <=> UDP-glucose. UTP + D-Glucose 1-phosphate <=> Diphosphate + UDP-glucose (R00289, EC 2.7.7.9). Catalysed by UTP--glucose-1-phosphate uridylyltransferase: ODI_R1074.

GDP-DDmanHep biosynthesis, sedoheptulose-7P => GDP-DDmanHep (module M01028, partly present)
1. Sedoheptulose 7-phosphate <=> D-glycero-alpha-D-manno-Heptose 7-phosphate (R09769, EC 5.3.1.28). Catalysed by D-sedoheptulose 7-phosphate isomerase: ODI_R0496.
2. D-glycero-alpha-D-manno-Heptose 7-phosphate <=> D-glycero-alpha-D-manno-Heptose 1,7-bisphosphate. Reaction R09770. No gene is listed for this step.
3. D-glycero-alpha-D-manno-Heptose 1,7-bisphosphate <=> D-glycero-alpha-D-manno-Heptose 1-phosphate. D-glycero-alpha-D-manno-Heptose 1,7-bisphosphate + H2O <=> D-glycero-alpha-D-manno-Heptose 1-phosphate + Orthophosphate (R09771, EC 3.1.3.83). Catalysed by D-glycero-D-manno-heptose 1,7-bisphosphate phosphatase: ODI_R1047.
4. D-glycero-alpha-D-manno-Heptose 1-phosphate <=> GDP-D-glycero-alpha-D-manno-heptose. Reaction R09772. No gene is listed for this step.

Further reactions
- (25R)-3alpha,7alpha,12alpha-Trihydroxy-5beta-cholestan-26-oyl-CoA <=> (25S)-3alpha,7alpha,12alpha-Trihydroxy-5beta-cholestan-26-oyl-CoA (R08734, EC 5.1.99.4). Catalysed by alpha-methylacyl-CoA racemase: ODI_R0838.
- (25R)-3alpha,7alpha-Dihydroxy-5beta-cholestanoyl-CoA <=> (25S)-3alpha,7alpha-Dihydroxy-5beta-cholestanoyl-CoA (R08739, EC 5.1.99.4). Catalysed by alpha-methylacyl-CoA racemase: ODI_R0838.
- 3-Hydroxypropionyl-CoA <=> Propenoyl-CoA. 3-Hydroxypropionyl-CoA <=> Propenoyl-CoA + H2O (R03045, EC 4.2.1.17). Catalysed by enoyl-CoA hydratase: ODI_R4122; 3-hydroxyacyl-CoA dehydrogenase / enoyl-CoA hydratase / 3-hydroxybutyryl-CoA epimerase: ODI_R2940.
- Propanoyl-CoA <=> (S)-Methylmalonyl-CoA. ATP + Propanoyl-CoA + HCO3- <=> ADP + Orthophosphate + (S)-Methylmalonyl-CoA (R01859, EC 6.4.1.3). Catalysed by acetyl-CoA/propionyl-CoA/long-chain acyl-CoA carboxylase, biotin carboxylase, biotin carboxyl carrier protein: ODI_R3843.
- 2-Hydroxy-2,4-pentadienoate <=> 4-Hydroxy-2-oxopentanoate. 2-Hydroxy-2,4-pentadienoate + H2O <=> 4-Hydroxy-2-oxopentanoate (R02601, EC 4.2.1.80). Catalysed by 2-keto-4-pentenoate hydratase: ODI_R1483.
- 3-Oxo-OPC8-CoA <=> OPC6-CoA. OPC6-CoA + Acetyl-CoA <=> CoA + 3-Oxo-OPC8-CoA (R07891, EC 2.3.1.16). Catalysed by acetyl-CoA acyltransferase: ODI_R4342.
- 3-Oxo-OPC6-CoA <=> OPC4-CoA. OPC4-CoA + Acetyl-CoA <=> CoA + 3-Oxo-OPC6-CoA (R07895, EC 2.3.1.16). Catalysed by acetyl-CoA acyltransferase: ODI_R4342.
- 3-Oxo-OPC4-CoA <=> (+)-7-Isojasmonic acid CoA. (+)-7-Isojasmonic acid CoA + Acetyl-CoA <=> CoA + 3-Oxo-OPC4-CoA (R07899, EC 2.3.1.16). Catalysed by acetyl-CoA acyltransferase: ODI_R4342.
- Acetoacetyl-CoA <=> (R)-3-Hydroxybutanoyl-CoA. (R)-3-Hydroxybutanoyl-CoA + NADP+ <=> Acetoacetyl-CoA + NADPH + H+ (R01977, EC 1.1.1.36). Catalysed by acetoacetyl-CoA reductase: ODI_R2857, ODI_R3354.
- (R)-3-Hydroxybutanoyl-CoA <=> Crotonoyl-CoA. (R)-3-Hydroxybutanoyl-CoA <=> Crotonoyl-CoA + H2O (R03027, EC 4.2.1.55). Catalysed by 3-hydroxybutyryl-CoA dehydratase: ODI_R3780, ODI_R3784.
- 2-Oxoglutarate <=> L-Glutamate. L-Glutamate + NADP+ + H2O <=> 2-Oxoglutarate + Ammonia + NADPH + H+ (R00248, EC 1.4.1.13, 1.4.1.3, 1.4.1.4). Catalysed by glutamate dehydrogenase (NAD(P)+): ODI_R2231; glutamate dehydrogenase (NADP+): ODI_R4072; glutamate synthase (NADPH) large chain: ODI_R0289; glutamate synthase (NADPH) small chain: ODI_R0288.
- 5'-Methylthioadenosine <=> 5-Methylthio-D-ribose. 5'-Methylthioadenosine + H2O <=> Adenine + 5-Methylthio-D-ribose (R01401, EC 3.2.2.9). Catalysed by adenosylhomocysteine nucleosidase: ODI_R0992.
- 5'-Methylthioadenosine <=> S-Methyl-5-thio-D-ribose 1-phosphate. 5'-Methylthioadenosine + Orthophosphate <=> Adenine + S-Methyl-5-thio-D-ribose 1-phosphate (R01402, EC 2.4.2.28). Catalysed by purine-nucleoside/S-methyl-5'-thioadenosine phosphorylase / adenosine deaminase: ODI_R2859.
- 4-Methylthio-2-oxobutanoic acid <=> L-Methionine. 4-Methylthio-2-oxobutanoic acid + L-Glutamate <=> L-Methionine + 2-Oxoglutarate (R07396, EC 2.6.1.57). Catalysed by aromatic-amino-acid transaminase: ODI_R0881, ODI_R1882, ODI_R3974.
- Geranylgeranyl diphosphate <=> Prephytoene diphosphate. 2 Geranylgeranyl diphosphate <=> Diphosphate + Prephytoene diphosphate (R02065, EC 2.5.1.32). Catalysed by 15-cis-phytoene synthase: ODI_R1606.
- Prephytoene diphosphate <=> 15-cis-Phytoene. Prephytoene diphosphate <=> Diphosphate + 15-cis-Phytoene (R04218, EC 2.5.1.32). Catalysed by 15-cis-phytoene synthase: ODI_R1606.
- trans-Anhydromevalonate 5-phosphate <=> Isopentenyl phosphate. trans-Anhydromevalonate 5-phosphate <=> Isopentenyl phosphate + CO2 (R12895, EC 4.1.1.126). Catalysed by flavin prenyltransferase: ODI_R4148.
- 5-Oxopentanoate <=> Glutarate. 5-Oxopentanoate + NAD+ + H2O <=> Glutarate + NADH + H+ (R02401, EC 1.2.1.20). Catalysed by succinate-semialdehyde dehydrogenase / glutarate-semialdehyde dehydrogenase: ODI_R0165, ODI_R4239.
- Glutarate <=> Glutaryl-CoA. Glutarate + Succinyl-CoA <=> Glutaryl-CoA + Succinate (R13035, EC 2.8.3.-). Catalysed by glutaryl-CoA transferase: ODI_R1869.
- Glutaryl-CoA <=> Crotonoyl-CoA. Glutaryl-CoA + Electron-transferring flavoprotein <=> Crotonoyl-CoA + Reduced electron-transferring flavoprotein + CO2 (R02488, EC 1.3.8.6). Catalysed by glutaryl-CoA dehydrogenase: ODI_R1870.
- Delta1-Piperideine-2-carboxylate <=> L-Pipecolate. L-Pipecolate + NADP+ <=> Delta1-Piperideine-2-carboxylate + NADPH + H+ (R02203, EC 1.5.1.1). Catalysed by 1-piperideine-2-carboxylate/1-pyrroline-2-carboxylate reductase [NAD(P)H]: ODI_R1977.
- L-2-Aminoadipate <=> 2-Oxoadipate. L-2-Aminoadipate + 2-Oxoglutarate <=> 2-Oxoadipate + L-Glutamate (R01939, EC 2.6.1.39). Catalysed by 2-aminoadipate transaminase: ODI_R4350.
- (R)-2-Hydroxyglutarate <=> 2-Oxoglutarate (R13036, EC 1.1.-.-). Catalysed by (R)-2-hydroxyglutarate dehydrogenase: ODI_R3553.
- Hydrogenobyrinate a,c diamide <=> Cob(II)yrinate a,c diamide. Hydrogenobyrinate a,c diamide + Cobalt ion + ATP + H2O <=> Cob(II)yrinate a,c diamide + Orthophosphate + ADP + H+ (R05227, EC 6.6.1.2). Catalysed by cobaltochelatase CobN: ODI_R3622.
- 2-Phosphoglycolate <=> Glycolate. 2-Phosphoglycolate + H2O <=> Glycolate + Orthophosphate (R01334, EC 3.1.3.18). Catalysed by phosphoglycolate phosphatase: ODI_R0444, ODI_R1413, ODI_R4227, ODI_R4388.
- Glycolate + Oxygen <=> Glyoxylate + Hydrogen peroxide (R00475, EC 1.1.3.15). Catalysed by glycolate dehydrogenase FAD-linked subunit: ODI_R1686; glycolate dehydrogenase iron-sulfur subunit: ODI_R1687.
- Glyoxylate + L-Glutamate <=> 2-Oxoglutarate + Glycine. Glycine + 2-Oxoglutarate <=> Glyoxylate + L-Glutamate (R00372, EC 2.6.1.-). Catalysed by 2-aminoadipate transaminase: ODI_R4350.
- Glyoxylate <=> Glycine. L-Alanine + Glyoxylate <=> Pyruvate + Glycine (R00369, EC 2.6.1.-). Catalysed by 2-aminoadipate transaminase: ODI_R4350.
- Hydroxypyruvate <=> D-Glycerate. D-Glycerate + NADP+ <=> Hydroxypyruvate + NADPH + H+ (R01392, EC 1.1.1.79, 1.1.1.81). Catalysed by glyoxylate/hydroxypyruvate reductase: ODI_R0673, ODI_R0912.
- D-Ribulose 1-phosphate <=> Glycerone phosphate. D-Ribulose 1-phosphate <=> Glycerone phosphate + Glycolaldehyde (R12696, EC 4.1.2.17). Catalysed by L-fuculose-phosphate aldolase: ODI_R1506.
- Demethylmenaquinol <=> Menaquinol. Demethylmenaquinol + S-Adenosyl-L-methionine <=> Menaquinol + S-Adenosyl-L-homocysteine (R09736, EC 2.1.1.163). Catalysed by demethylmenaquinone methyltransferase / 2-methoxy-6-polyprenyl-1,4-benzoquinol methylase: ODI_R0558.
- UDP-glucose <=> UDP-glucuronate. UDP-glucose + H2O + 2 NAD+ <=> UDP-glucuronate + 2 NADH + 2 H+ (R00286, EC 1.1.1.22). Catalysed by UDPglucose 6-dehydrogenase: ODI_R0322.
- Cob(II)yrinate a,c diamide <=> Adenosyl cobyrinate a,c diamide. 2 ATP + 2 Cob(II)yrinate a,c diamide + [Reduced NADPH---hemoprotein reductase] <=> 2 Triphosphate + 2 Adenosyl cobyrinate a,c diamide + [Oxidized NADPH---hemoprotein reductase] (R12184, EC 2.5.1.17). Catalysed by cob(I)alamin adenosyltransferase: ODI_R4309.
- 5-Carboxy-2-pentenoyl-CoA <=> (3S)-3-Hydroxyadipyl-CoA. 5-Carboxy-2-pentenoyl-CoA + H2O <=> (3S)-3-Hydroxyadipyl-CoA (R06942, EC 4.2.1.17). Catalysed by enoyl-CoA hydratase: ODI_R4122; 3-hydroxyacyl-CoA dehydrogenase / enoyl-CoA hydratase / 3-hydroxybutyryl-CoA epimerase: ODI_R2940.
- (3S)-3-Hydroxyadipyl-CoA <=> 3-Oxoadipyl-CoA. (3S)-3-Hydroxyadipyl-CoA + NAD+ <=> 3-Oxoadipyl-CoA + NADH + H+ (R06941, EC 1.1.1.157, 1.1.1.35). Catalysed by 3-hydroxybutyryl-CoA dehydrogenase: ODI_R0478; 3-hydroxyacyl-CoA dehydrogenase / enoyl-CoA hydratase / 3-hydroxybutyryl-CoA epimerase: ODI_R2940.
- 3-Oxoadipyl-CoA <=> Succinyl-CoA. Succinyl-CoA + Acetyl-CoA <=> CoA + 3-Oxoadipyl-CoA (R00829, EC 2.3.1.16). Catalysed by acetyl-CoA acyltransferase: ODI_R4342.
- 3,4-Dihydroxy-L-phenylalanine <=> 4,5-seco-Dopa. 3,4-Dihydroxy-L-phenylalanine + Oxygen <=> 4,5-seco-Dopa (R08836, EC 1.13.11.-). Catalysed by 4,5-DOPA dioxygenase extradiol: ODI_R2900.
- Coproporphyrin III <=> Fe-coproporphyrin III. Fe-coproporphyrin III + 2 H+ <=> Coproporphyrin III + Fe2+ (R11329, EC 4.99.1.9). Catalysed by protoporphyrin/coproporphyrin ferrochelatase: ODI_R1124.
- Oxaloacetate <=> L-Aspartate. L-Aspartate + 2-Oxoglutarate <=> Oxaloacetate + L-Glutamate (R00355, EC 2.6.1.1). Catalysed by aspartate aminotransferase: ODI_R0331, ODI_R0736, ODI_R1656, ODI_R2559, ODI_R4031, ODI_R4357, ODI_R4365.
- N-Acetyl-L-citrulline <=> L-Citrulline. N-Acetyl-L-citrulline + H2O <=> Acetate + L-Citrulline (R09107, EC 3.5.1.16). Catalysed by acetylornithine deacetylase: ODI_R0666, ODI_R0972.
- Anthraniloyl-CoA <=> 2-Methylquinolin-4-ol. Anthraniloyl-CoA + 2 Malonyl-CoA <=> 2-Methylquinolin-4-ol + 3 CO2 + 3 CoA (R12049, EC 2.3.1.-). Catalysed by acyl carrier protein: ODI_R1426, ODI_R2248.
- Indoleglycerol phosphate <=> Indole. Indoleglycerol phosphate <=> Indole + D-Glyceraldehyde 3-phosphate (R02340, EC 4.2.1.20). Catalysed by tryptophan synthase alpha chain: ODI_R1407, ODI_R1460; tryptophan synthase beta chain: ODI_R1406, ODI_R1461.
- Acetate <=> Acetyl-CoA. ATP + Acetate + CoA <=> AMP + Diphosphate + Acetyl-CoA (R00235, EC 6.2.1.1). Catalysed by acetyl-CoA synthetase: ODI_R1455, ODI_R1475.
- L-Gulonate <=> L-Gulono-1,4-lactone. L-Gulono-1,4-lactone + H2O <=> L-Gulonate (R02933, EC 3.1.1.17). Catalysed by gluconolactonase: ODI_R0344, ODI_R4399.
- 5,10-Methylenetetrahydrofolate <=> 5-Methyltetrahydrofolate. 5-Methyltetrahydrofolate + NAD+ <=> 5,10-Methylenetetrahydrofolate + NADH + H+ (R07168, EC 1.5.1.54). Catalysed by methylenetetrahydrofolate reductase (NADH): ODI_R2171, ODI_R4276.
- 2-Oxo-3-hydroxy-4-phosphobutanoate <=> O-Phospho-4-hydroxy-L-threonine. O-Phospho-4-hydroxy-L-threonine + 2-Oxoglutarate <=> 2-Oxo-3-hydroxy-4-phosphobutanoate + L-Glutamate (R05085, EC 2.6.1.52). Catalysed by phosphoserine aminotransferase: ODI_R1518.
- 3-Amino-2-oxopropyl phosphate <=> Pyridoxine phosphate. 3-Amino-2-oxopropyl phosphate + 1-Deoxy-D-xylulose 5-phosphate <=> Pyridoxine phosphate + Orthophosphate + 2 H2O (R05838, EC 2.6.99.2). Catalysed by pyridoxine 5-phosphate synthase: ODI_R2796.
- Pyridoxine phosphate <=> Pyridoxal phosphate. Pyridoxine phosphate + Oxygen <=> Hydrogen peroxide + Pyridoxal phosphate (R00278, EC 1.4.3.5). Catalysed by pyridoxamine 5'-phosphate oxidase: ODI_R3279.
- Thiamin monophosphate <=> Thiamine. Thiamin monophosphate + H2O <=> Thiamine + Orthophosphate (R02135, EC 3.1.3.100). Catalysed by ribosome biogenesis GTPase / thiamine phosphate phosphatase: ODI_R1548.
- 2-trans,6-trans-Farnesal <=> Farnesoic acid. 2-trans,6-trans-Farnesal + NAD+ + H2O <=> Farnesoic acid + NADH + H+ (R08146, EC 1.2.1.3). Catalysed by aldehyde dehydrogenase (NAD+): ODI_R0410, ODI_R0830, ODI_R1710, ODI_R2991.
- 3-Ureidopropionate <=> beta-Alanine. 3-Ureidopropionate + H2O <=> beta-Alanine + CO2 + Ammonia (R00905, EC 3.5.1.6). Catalysed by beta-ureidopropionase / N-carbamoyl-L-amino-acid hydrolase: ODI_R0898, ODI_R1648, ODI_R3464, ODI_R3511, ODI_R3632.
- (R)-3-Ureidoisobutyrate <=> (R)-3-Amino-2-methylpropanoate. (R)-3-Ureidoisobutyrate + H2O <=> (R)-3-Amino-2-methylpropanoate + CO2 + Ammonia (R04666, EC 3.5.1.6). Catalysed by beta-ureidopropionase / N-carbamoyl-L-amino-acid hydrolase: ODI_R0898, ODI_R1648, ODI_R3464, ODI_R3511, ODI_R3632.
- N-Formyl-L-glutamate <=> L-Glutamate. N-Formyl-L-glutamate + H2O <=> Formate + L-Glutamate (R00525, EC 3.5.1.68). Catalysed by N-formylglutamate deformylase: ODI_R1646.
- Urate <=> 5-Hydroxyisourate. Urate + NADH + H+ + Oxygen <=> 5-Hydroxyisourate + NAD+ + H2O (R09514, EC 1.14.13.113). Catalysed by FAD-dependent urate hydroxylase: ODI_R2747.
- (S)-Allantoin <=> Allantoate. (S)-Allantoin + H2O <=> Allantoate (R02425, EC 3.5.2.5). Catalysed by allantoinase: ODI_R3625.
- L-Threonine <=> 2-Oxobutanoate. L-Threonine <=> 2-Oxobutanoate + Ammonia (R00996, EC 4.3.1.19). Catalysed by threonine dehydratase: ODI_R0519, ODI_R1199.
- S-Adenosyl-L-homocysteine <=> S-Ribosyl-L-homocysteine. S-Adenosyl-L-homocysteine + H2O <=> S-Ribosyl-L-homocysteine + Adenine (R00194, EC 3.2.2.9). Catalysed by adenosylhomocysteine nucleosidase: ODI_R0992.
- 7,8-Dihydroneopterin 3'-triphosphate <=> 6-Pyruvoyltetrahydropterin. 7,8-Dihydroneopterin 3'-triphosphate <=> 6-Pyruvoyltetrahydropterin + Triphosphate (R04286, EC 4.2.3.12). Catalysed by 6-pyruvoyltetrahydropterin/6-carboxytetrahydropterin synthase: ODI_R0977.
- L-Serine <=> O-Acetyl-L-serine. L-Serine + Acetyl-CoA <=> O-Acetyl-L-serine + CoA (R00586, EC 2.3.1.30). Catalysed by serine O-acetyltransferase: ODI_R2363, ODI_R2681.
- Very-long-chain acyl-CoA <=> Very-long-chain alpha-carboxyacyl-CoA. ATP + Very-long-chain acyl-CoA + HCO3- <=> ADP + Orthophosphate + Very-long-chain alpha-carboxyacyl-CoA (R13256, EC 6.4.1.-). Catalysed by acetyl-CoA/propionyl-CoA/long-chain acyl-CoA carboxylase, biotin carboxylase, biotin carboxyl carrier protein: ODI_R3843.
- (2R)-3-Sulfolactate <=> 3-Sulfopyruvate. (2R)-3-Sulfolactate + NAD+ <=> 3-Sulfopyruvate + NADH + H+ (R07136, EC 1.1.1.37). Catalysed by malate dehydrogenase: ODI_R2886.
- L-Arginine <=> L-Ornithine + Urea. L-Arginine + H2O <=> L-Ornithine + Urea (R00551, EC 3.5.3.1). Catalysed by arginase: ODI_R4082.
- 4-Maleylacetoacetate <=> 4-Fumarylacetoacetate (R03181, EC 5.2.1.2). Catalysed by maleylacetoacetate isomerase: ODI_R1557.
- 3-Oxopropanoate <=> Acetyl-CoA. 3-Oxopropanoate + CoA + NAD+ <=> Acetyl-CoA + CO2 + NADH + H+ (R00705, EC 1.2.1.18, 1.2.1.27). Catalysed by malonate-semialdehyde dehydrogenase (acetylating) / methylmalonate-semialdehyde dehydrogenase: ODI_R1446, ODI_R2518.
- 3-Oxopropanoate <=> Acetyl-CoA. 3-Oxopropanoate + CoA + NADP+ <=> Acetyl-CoA + CO2 + NADPH + H+ (R00706, EC 1.2.1.18). Catalysed by malonate-semialdehyde dehydrogenase (acetylating) / methylmalonate-semialdehyde dehydrogenase: ODI_R1446, ODI_R2518.
- Acetoacetate <=> (R)-3-Hydroxybutanoate. (R)-3-Hydroxybutanoate + NAD+ <=> Acetoacetate + NADH + H+ (R01361, EC 1.1.1.30). Catalysed by 3-hydroxybutyrate dehydrogenase: ODI_R1186.
- L-Serine <=> Pyruvate. L-Serine <=> Pyruvate + Ammonia (R00220, EC 4.3.1.17, 4.3.1.19). Catalysed by L-serine dehydratase: ODI_R0834; threonine dehydratase: ODI_R0519, ODI_R1199.
- 3-Aminopropanal <=> beta-Alanine. 3-Aminopropanal + NAD+ + H2O <=> beta-Alanine + NADH + H+ (R00904, EC 1.2.1.3). Catalysed by aldehyde dehydrogenase (NAD+): ODI_R0410, ODI_R0830, ODI_R1710, ODI_R2991.
